Biosynthesis of steroids in Helicobacter pylori 26695
Subsystem of Helicobacter_pylori_26695_SEED_model (dengxiao01/model_contorl), a genome-scale metabolic model of Helicobacter pylori 26695. It holds 3 reactions and 2 genes.
The model file names no subsystems; reactions are grouped by the subsystem or pathway that their identifiers have in BiGG, VMH, KEGG or MetaCyc, so a group may be only a fragment of its pathway.

reaction | equation | compartment | EC | gene rule | PMID
mnxr100810c3 | H(+) + (2E)-4-hydroxy-3-methylbut-2-enyl diphosphate + NADPH -> NADP(+) + isopentenyl diphosphate + H2O | cytoplasm | 1.17.1.2 | peg.396 | -
mnxr153215c3 | CTP + H(+) + 2-C-methyl-D-erythritol 4-phosphate <-> diphosphate + 4-CDP-2-C-methyl-D-erythritol | cytoplasm | 2.7.7.60 | peg.1007 | -
mnxr188381c3 | CMP + 2-C-methyl-D-erythritol 2,4-cyclic diphosphate <-> 4-CDP-2-C-methyl-D-erythritol 2-phosphate | cytoplasm | 4.6.1.12 | peg.1007 | -